# Cardiolipin Biosynthesis CL(i-13:0/i-16:0/i-12:0/i-18:0) (SMP0058307, PW059232)

Organism: Homo sapiens
Category: Disease

## Summary
Cardiolipin (CL) is an important component of the inner mitochondrial membrane where it constitutes about 20% of the total lipid composition. It is essential for the optimal function of numerous enzymes that are involved in mitochondrial energy metabolism. (Wikipedia) Cardiolipin biosynthesis occurs mainly in the mitochondria, but there also exists an alternative synthesis route for CDP-diacylglycerol that takes place in the endoplasmic reticulum. This second route may supplement this pathway. All membrane-localized enzymes are coloured dark green in the image. First, dihydroxyacetone phosphate (or glycerone phosphate) from glycolysis is used by the cytosolic enzyme glycerol-3-phosphate dehydrogenase [NAD(+)] to synthesize sn-glycerol 3-phosphate. Second, the mitochondrial outer membrane enzyme glycerol-3-phosphate acyltransferase esterifies an acyl-group to the sn-1 position of sn-glycerol 3-phosphate to form 1-acyl-sn-glycerol 3-phosphate (lysophosphatidic acid or LPA). Third, the enzyme 1-acyl-sn-glycerol-3-phosphate acyltransferase converts LPA into phosphatidic acid (PA or 1,2-diacyl-sn-glycerol 3-phosphate) by esterifying an acyl-group to the sn-2 position of the glycerol backbone. PA is then transferred to the inner mitochondrial membrane to continue cardiolipin synthesis. Fourth, magnesium-dependent phosphatidate cytidylyltransferase catalyzes the conversion of PA into CDP-diacylglycerol. Fifth, CDP-diacylglycerol--glycerol-3-phosphate 3-phosphatidyltransferase synthesizes phosphatidylglycerophosphate (PGP). Sixth, phosphatidylglycerophosphatase and protein-tyrosine phosphatase dephosphorylates PGP to form phosphatidylglycerol (PG). Last, cardiolipin synthase catalyzes the synthesis of cardiolipin by transferring a phosphatidyl group from a second CDP-diacylglycerol to PG. It requires a divalent metal cation cofactor. Newly synthesized cardiolipins undergo remodeling, a process carried out by the enzyme tafazzin. A mutated tafazzin gene disrupts this post-synthetic remodeling and causes Barth syndrome (BTHS), an X-linked human disease (PMID: 16973164). BTHS patients seem to lack acyl specificity and consequently, many potential cardiolipin species can exist (PMID: 16226238).

## Reactions
1. NADH + Dihydroxyacetone phosphate + Hydrogen Ion => NAD + Glycerol 3-phosphate; catalysed by Glycerol-3-phosphate dehydrogenase [NAD(+)], cytoplasmic (GPD1)
2. Isotridecanoyl-CoA + Glycerol 3-phosphate => Coenzyme A + LPA(i-13:0/0:0); catalysed by Glycerol-3-phosphate acyltransferase 1, mitochondrial (GPAM)
3. LPA(i-13:0/0:0) + Isohexadecanoyl-CoA => Coenzyme A + PA(i-13:0/i-16:0); catalysed by 1-acyl-sn-glycerol-3-phosphate acyltransferase epsilon (AGPAT5)
4. PA(i-13:0/i-16:0) + Cytidine triphosphate => CDP-DG(i-13:0/i-16:0) + Pyrophosphate; catalysed by Phosphatidate cytidylyltransferase 2 (CDS2); EC 2.7.7.41
5. CDP-DG(i-13:0/i-16:0) + Glycerol 3-phosphate => Cytidine monophosphate + PGP(i-13:0/i-16:0); catalysed by CDP-diacylglycerol--glycerol-3-phosphate 3-phosphatidyltransferase, mitochondrial (PGS1); EC 2.7.8.5
6. Water + PGP(i-13:0/i-16:0) => PG(i-13:0/i-16:0) + Phosphate; catalysed by Phosphatidylglycerophosphatase and protein-tyrosine phosphatase 1 (PTPMT1)
7. PG(i-13:0/i-16:0) + CDP-DG(i-12:0/i-18:0) => Cytidine monophosphate + CL(i-13:0/i-16:0/i-12:0/i-18:0); catalysed by Cardiolipin synthase (CRLS1)

## Linked pathways
Glycolysis via Dihydroxyacetone phosphate

## Proteins
Phosphatidate cytidylyltransferase 2 (CDS2, O95674); Cardiolipin synthase (CRLS1, Q9UJA2); CDP-diacylglycerol--glycerol-3-phosphate 3-phosphatidyltransferase, mitochondrial (PGS1, Q32NB8); Glycerol-3-phosphate acyltransferase 1, mitochondrial (GPAM, Q9HCL2); Glycerol-3-phosphate dehydrogenase [NAD(+)], cytoplasmic (GPD1, P21695); Phosphatidylglycerophosphatase and protein-tyrosine phosphatase 1 (PTPMT1, Q8WUK0); 1-acyl-sn-glycerol-3-phosphate acyltransferase epsilon (AGPAT5, Q9NUQ2)

## Metabolites
CDP-DG(i-12:0/i-18:0); CDP-DG(i-13:0/i-16:0); CL(i-13:0/i-16:0/i-12:0/i-18:0); Coenzyme A; Cytidine monophosphate; Cytidine triphosphate; Dihydroxyacetone phosphate; Glycerol 3-phosphate; Hydrogen Ion; Isohexadecanoyl-CoA; Isotridecanoyl-CoA; LPA(i-13:0/0:0); NAD; NADH; PA(i-13:0/i-16:0); PG(i-13:0/i-16:0); PGP(i-13:0/i-16:0); Phosphate; Pyrophosphate; Water

## References
PMID 16678169, PMID 21173190, PMID 22409430, PMID 18238778, PMID 16460752, PMID 24549054, PMID 7772607, PMID 14702039, PMID 17974005